Pathway: Sulfur cycle - Arcobacter cloacae
KEGG pathway aclo01320
Organism: Arcobacter cloacae (Prokaryotes > Bacteria > Campylobacterota > Arcobacter)
Genes are placed on KEGG's reference pathway by orthology. The organism may not use every step.
Class: Pathway map

Assimilatory sulfate reduction, sulfate => H2S (module M00176, partly present)
1. Sulfate => Adenylyl sulfate. ATP + Sulfate <=> Diphosphate + Adenylyl sulfate (R00529, EC 2.7.7.4). Catalysed by sulfate adenylyltransferase subunit 1: cysN (ACLO_2625); sulfate adenylyltransferase subunit 2: cysD (ACLO_2624).
2. Adenylyl sulfate => 3'-Phosphoadenylyl sulfate. Reaction R00509. No gene is listed for this step.
3. 3'-Phosphoadenylyl sulfate => Sulfite. Thioredoxin + 3'-Phosphoadenylyl sulfate <=> Thioredoxin disulfide + Sulfite + Adenosine 3',5'-bisphosphate (R02021, EC 1.8.4.8). Catalysed by phosphoadenosine phosphosulfate reductase: cysH (ACLO_2623).
4. Sulfite => Hydrogen sulfide. Hydrogen sulfide + 3 NADP+ + 3 H2O <=> Sulfite + 3 NADPH + 3 H+ (R00858, EC 1.8.1.2). Catalysed by sulfite reductase (NADPH) flavoprotein alpha-component: cysJ (ACLO_0852). Alternatively: Hydrogen sulfide + 6 Oxidized ferredoxin + 3 H2O <=> Sulfite + 6 Reduced ferredoxin + 6 H+ (R00859, EC 1.8.7.1). Catalysed by sulfite reductase (ferredoxin): nirA (ACLO_2322), cysI (ACLO_2626).

Further reactions
Thiosulfate => Tetrathionate. 2 Thiosulfate + 2 Ferricytochrome c <=> Tetrathionate + 2 Ferrocytochrome c (R00029, EC 1.8.2.2). Catalysed by thiosulfate dehydrogenase: ACLO_0998.
Thiosulfate => Sulfate. Thiosulfate + 5 H2O + 8 Ferricytochrome c <=> 2 Sulfate + 8 Ferrocytochrome c + 10 H+ (R10151). Catalysed by L-cysteine S-thiosulfotransferase: soxA (ACLO_0694); L-cysteine S-thiosulfotransferase: soxX (ACLO_0691); S-sulfosulfanyl-L-cysteine sulfohydrolase: soxB (ACLO_0696); sulfane dehydrogenase subunit SoxC: soxC (ACLO_0689); sulfur-oxidizing protein SoxY: soxY (ACLO_0692); sulfur-oxidizing protein SoxZ: soxZ (ACLO_0693); S-disulfanyl-L-cysteine oxidoreductase SoxD: soxD (ACLO_0690).
Hydrogen sulfide => Sulfur. Hydrogen sulfide + 2 Ferricytochrome c <=> Sulfur + 2 Ferrocytochrome c + 2 H+ (R09499, EC 1.8.2.3). Catalysed by sulfide dehydrogenase [flavocytochrome c] flavoprotein chain: ACLO_1688; cytochrome subunit of sulfide dehydrogenase: ACLO_1687.
Hydrogen sulfide => L-Cysteine. O-Acetyl-L-serine + Hydrogen sulfide <=> L-Cysteine + Acetate (R00897, EC 2.5.1.47). Catalysed by cysteine synthase: cysK (ACLO_2621).

Modules complete in this genome
Cysteine biosynthesis, serine => cysteine (M00021)
Sulfur oxidation, SOX system, thiosulfate => sulfate (M00595)
Sulfide oxidation, sulfide => sulfur (M00985)
